A KEGG organism pathway
Organism: Tissierella sp. Yu-01 (Prokaryotes > Bacteria > other Bacillota > Tissierella)
Derived from the reference map by orthology, which does not show that the pathway is active here.

## Reactions
- L-Glutamate <=> Ammonia + 2-Oxoglutarate. L-Glutamate + NAD+ + H2O <=> 2-Oxoglutarate + Ammonia + NADH + H+ (R00243, EC 1.4.1.2). Catalysed by glutamate dehydrogenase: P3962_13495.
- L-Glutamate <=> Ammonia + 2-Oxoglutarate. L-Glutamate + NADP+ + H2O <=> 2-Oxoglutarate + Ammonia + NADPH + H+ (R00248, EC 1.4.1.13). Catalysed by glutamate synthase (NADPH) small chain: P3962_01720.
- L-Glutamine + 2-Oxoglutarate => L-Glutamate. 2 L-Glutamate + NADP+ <=> L-Glutamine + 2-Oxoglutarate + NADPH + H+ (R00114, EC 1.4.1.13). Catalysed by glutamate synthase (NADPH) small chain: P3962_01720.
- L-Glutamate => L-Glutamine. ATP + L-Glutamate + Ammonia <=> ADP + Orthophosphate + L-Glutamine (R00253, EC 6.3.1.2). Catalysed by glutamine synthetase: P3962_14085.
- L-Glutamine => Ammonia + L-Glutamate. L-Glutamine + H2O <=> L-Glutamate + Ammonia (R00256, EC 3.5.1.2). Catalysed by glutaminase: glsA (P3962_13565).
- L-Glutamine => D-Glucosamine 6-phosphate. L-Glutamine + D-Fructose 6-phosphate <=> L-Glutamate + D-Glucosamine 6-phosphate (R00768, EC 2.6.1.16). Catalysed by glutamine---fructose-6-phosphate transaminase (isomerizing): glmS (P3962_09400).
- L-Glutamine => 5-Phosphoribosylamine. 5-Phosphoribosylamine + Diphosphate + L-Glutamate <=> L-Glutamine + 5-Phospho-alpha-D-ribose 1-diphosphate + H2O (R01072, EC 2.4.2.14). Catalysed by amidophosphoribosyltransferase: purF (P3962_13950).
- Pyruvate => L-Alanine. L-Alanine + NAD+ + H2O <=> Pyruvate + Ammonia + NADH + H+ (R00396, EC 1.4.1.1). Catalysed by alanine dehydrogenase: ald (P3962_08595), ald (P3962_13195).
- L-Aspartate <=> Oxaloacetate. L-Aspartate + 2-Oxoglutarate <=> Oxaloacetate + L-Glutamate (R00355, EC 2.6.1.1). Catalysed by aspartate aminotransferase: P3962_00780, P3962_04030.
- L-Aspartate => L-Asparagine. ATP + L-Aspartate + Ammonia <=> AMP + Diphosphate + L-Asparagine (R00483, EC 6.3.1.1). Catalysed by aspartate--ammonia ligase: asnA (P3962_04660).
- L-Asparagine => L-Aspartate. L-Asparagine + H2O <=> L-Aspartate + Ammonia (R00485, EC 3.5.1.1). Catalysed by L-asparaginase: P3962_02540.
- L-Aspartate => Fumarate. L-Aspartate <=> Fumarate + Ammonia (R00490, EC 4.3.1.1). Catalysed by aspartate ammonia-lyase: P3962_10605.
- L-Aspartate <=> D-Aspartate (R00491, EC 5.1.1.13). Catalysed by aspartate racemase: P3962_11485.
- L-Aspartate => N-Carbamoyl-L-aspartate. Carbamoyl phosphate + L-Aspartate <=> Orthophosphate + N-Carbamoyl-L-aspartate (R01397, EC 2.1.3.2). Catalysed by aspartate carbamoyltransferase catalytic subunit: pyrB (P3962_10450); aspartate carbamoyltransferase regulatory subunit: P3962_10445.

This pathway is Alanine, aspartate and glutamate metabolism - Tissierella sp. Yu-01.
KEGG pathway tis00250
Class: Metabolism > Amino acid metabolism
